A KEGG organism pathway
Organism: Rhizobium sp. SRDI969 (Prokaryotes > Bacteria > Alphaproteobacteria > Rhizobium)
The steps and any description are KEGG's general ones. This genome's genes are matched to them by orthology.
Only part of this genome's gene assignments is listed here.

## Reactions
  myo-Inositol <=> 2,4,6/3,5-Pentahydroxycyclohexanone. myo-Inositol + NAD+ <=> 2,4,6/3,5-Pentahydroxycyclohexanone + NADH + H+ (R01183, EC 1.1.1.18). Catalysed by myo-inositol 2-dehydrogenase / D-chiro-inositol 1-dehydrogenase: iolG (N2A41_15870).
  2-Deoxy-5-keto-D-gluconic acid => 2-Deoxy-5-keto-D-gluconic acid 6-phosphate. 2-Deoxy-5-keto-D-gluconic acid + ATP <=> 2-Deoxy-5-keto-D-gluconic acid 6-phosphate + ADP (R05661, EC 2.7.1.92). Catalysed by 5-dehydro-2-deoxygluconokinase: iolC (N2A41_06245).
  Glycerone phosphate => D-Glyceraldehyde 3-phosphate. D-Glyceraldehyde 3-phosphate <=> Glycerone phosphate (R01015, EC 5.3.1.1). Catalysed by triosephosphate isomerase (TIM): tpiA (N2A41_10440).
  1D-chiro-Inositol <=> 1-Keto-D-chiro-inositol. 1D-chiro-Inositol + NAD+ <=> 1-Keto-D-chiro-inositol + NADH + H+ (R09951, EC 1.1.1.369). Catalysed by myo-inositol 2-dehydrogenase / D-chiro-inositol 1-dehydrogenase: iolG.

This pathway is Inositol phosphate metabolism - Rhizobium sp. SRDI969.
KEGG pathway rhis00562
Class: Metabolism > Carbohydrate metabolism
